Lipopolysaccharide biosynthesis in Bordetella bronchiseptica 253
Subsystem of Path2Models BMID000000142788, a genome-scale metabolic model of Bordetella bronchiseptica 253. It holds 18 reactions and 16 genes.
The model assigns no subsystems; reactions are grouped by the KEGG pathway of their KEGG reaction, so a group may be only a fragment of its pathway. Arrows are two-way because the pipeline did not curate directions.

- sedoheptulose 7-phosphate(2-) <=> D-glycero-beta-D-manno-heptose 7-phosphate in the intracellular. D-glycero-beta-D-manno-heptose-7-phosphate aldose-ketose-isomerase (EC 5.3.1.28), encoded by BN112_3906.
- D-glycero-beta-D-manno-heptose 1,7-bisphosphate + H2O <=> D-glycero-beta-D-manno-heptose 1-phosphate + phosphate in the intracellular. D-glycero-beta-D-manno-heptose 1,7-bisphosphate 7-phosphohydrolase (EC 3.1.3.82), encoded by BN112_4312.
- (KDO)2-(lauroyl)-lipid IVA + holo-[acyl-carrier protein] <=> a dodecanoyl-[acp] + (KDO)2-lipid IVA in the intracellular. R05146 (EC 2.3.1.-), encoded by BN112_3220 or BN112_3221.
- H(+) + CMP + (KDO)2-lipid IVA <=> (KDO)-lipid IVA + CMP-3-deoxy-D-manno-octulosonate in the intracellular. CMP-3-deoxy-D-manno-oct-2-ulosonate:(KDO)-lipid IVA 3-deoxy-D-manno-oct-2-ulosonate transferase (EC 2.4.99.13), encoded by BN112_3254.
- H(+) + diphosphate(3-) + CMP-3-deoxy-D-manno-octulosonate <=> CTP(3-) + 3-deoxy-D-manno-octulosonate in the intracellular. CTP:3-deoxy-D-manno-octulosonate cytidylyltransferase (EC 2.7.7.38), encoded by BN112_1510.
- phosphate + 3-deoxy-D-manno-octulosonate <=> 8-phosphonato-3-deoxy-D-manno-oct-2-ulosonate(3-) + H2O in the intracellular. 3-Deoxy-D-manno-octulosonate-8-phosphate 8-phosphohydrolase (EC 3.1.3.45), encoded by BN112_3920.
- D-arabinose 5-phosphate + H2O + phosphoenolpyruvate <=> 8-phosphonato-3-deoxy-D-manno-oct-2-ulosonate(3-) + phosphate in the intracellular. phosphoenolpyruvate:D-arabinose-5-phosphate C-(1-carboxyvinyl)transferase (phosphate-hydrolysing, 2-carboxy-2-oxoethyl-forming) (EC 2.5.1.55, 4.1.2.16), encoded by BN112_4710.
- H(+) + (KDO)-lipid IVA + CMP <=> lipid IVA(4-) + CMP-3-deoxy-D-manno-octulosonate in the intracellular. CMP-3-deoxy-D-manno-oct-2-ulosonate:lipid IVA 3-deoxy-D-manno-oct-2-ulosonate transferase (EC 2.4.99.12), encoded by BN112_3254.
- H(+) + lipid IVA(4-) + ADP <=> lipid A disaccharide + ATP in the intracellular. ATP:2,3,2',3'-tetrakis(3-hydroxytetradecanoyl)-D-glucosaminyl-beta-D-1,6-glucosaminyl-alpha-phosphate 4-O'-phosphotransferase (EC 2.7.1.130), encoded by BN112_1508.
- H(+) + lipid A disaccharide + UDP <=> UDP-2,3-bis(3-hydroxytetradecanoyl)-D-glucosamine(2-) + lipid X(2-) in the intracellular. UDP-2,3-bis(3-hydroxytetradecanoyl)glucosamine:2,3-bis-(3-hydroxytetradecanoyl)-alpha-D-glucosaminyl-1-phosphate 2,3-bis(3-hydroxytetradecanoyl)-glucosaminyltransferase (EC 2.4.1.182), encoded by BN112_0434.
- 2 H(+) + lipid X(2-) + UMP(2-) <=> UDP-2,3-bis(3-hydroxytetradecanoyl)-D-glucosamine(2-) + H2O in the intracellular. UDP-2,3-bis[(3R)-3-hydroxymyristoyl]-alpha-D-glucosamine 2,3-bis[(3R)-3-hydroxymyristoyl]-beta-D-glucosaminyl 1-phosphate phosphohydrolase (EC 3.6.1.54), encoded by BN112_1783.
- UDP-2,3-bis(3-hydroxytetradecanoyl)-D-glucosamine(2-) + holo-[acyl-carrier protein] <=> (3R)-3-Hydroxytetradecanoyl-[acyl-carrier protein] + UDP-3-O-[(3R)-3-hydroxytetradecanoyl]-D-glucosamine(1-) in the intracellular. (3R)-3-hydroxymyristoyl-[acyl-carrier protein]:UDP-3-O-[(3R)-3-hydroxymyristoyl]-alpha-D-glucosamine N-acetyltransferase (EC 2.3.1.191), encoded by BN112_0431.
- UDP-3-O-[(3R)-3-hydroxytetradecanoyl]-N-acetyl-alpha-D-glucosamine + holo-[acyl-carrier protein] <=> (3R)-3-Hydroxytetradecanoyl-[acyl-carrier protein] + UDP-N-acetyl-alpha-D-glucosamine(2-) in the intracellular. (R)-3-Hydroxytetradecanoly-[acyl-carrier-protein]:UDP-N-acetyl-glucosamine 3-O-(3-hydroxytetradecanoyl)transferase (EC 2.3.1.129), encoded by BN112_0433.
- H2O + UDP-3-O-[(3R)-3-hydroxytetradecanoyl]-N-acetyl-alpha-D-glucosamine <=> UDP-3-O-[(3R)-3-hydroxytetradecanoyl]-D-glucosamine(1-) + acetate in the intracellular. UDP-3-O-[(3R)-3-hydroxymyristoyl]-N-acetylglucosamine amidohydrolase (EC 3.5.1.108), encoded by BN112_4223.
- H(+) + 4-phospho-(KDO)-lipid IVA + ADP <=> (KDO)-lipid IVA + ATP in the intracellular. ATP:(KDO)-lipid IVA 3-deoxy-alpha-D-manno-oct-2-ulopyranose 4-phosphotransferase (EC 2.7.1.166), encoded by BN112_1221.
- ADP-D-glycero-D-manno-heptose(2-) <=> ADP-L-glycero-beta-D-manno-heptose in the intracellular. ADP-D-glycero-D-manno-heptose 6-epimerase (EC 5.1.3.20), encoded by BN112_1266.
- H2O + D-glycero-alpha-D-manno-heptose 1,7-bisphosphate <=> D-glycero-alpha-D-manno-heptose 1-phosphate + phosphate in the intracellular. D-glycero-alpha-D-manno-heptose 1,7-bisphosphate 7-phosphohydrolase (EC 3.1.3.83), encoded by BN112_4312.
- sedoheptulose 7-phosphate(2-) <=> D-glycero-alpha-D-manno-heptose 7-phosphate in the intracellular. D-glycero-alpha-D-manno-heptose 7-phosphate aldose-ketose-isomerase (EC 5.3.1.28), encoded by BN112_3906.